GCF_964252475.1 (pascalaldo/bigg_models_data): Butanoate metabolism
Organism: an organism or community that the file does not name
12 reactions and 9 genes.
The model file names no subsystems; reactions are grouped by the subsystem or pathway that their identifiers have in BiGG, VMH, KEGG or MetaCyc, so a group may be only a fragment of its pathway.

1. Alcohol dehydrogenase (butanol) NADP depnedent, EC 1.1.1.-, 1.1.1.1, 1.1.1.188, 1.1.1.2, 1.1.1.21
   Butanol + NADP+ => Butanal + H+ + NADPH  (cytosol)
   Genes: CLOINNGCF_964252475_06195

2. R R  butanediol dehydrogenase, EC 1.1.1.4
   R R 2 3 Butanediol + NAD+ <=> R Acetoin + H+ + NADH  (cytosol)
   Genes: CLOINNGCF_964252475_05290 or CLOINNGCF_964252475_05465

3. Acetoin dehydrogenase, EC 1.1.1.303
   R Acetoin + NAD+ => Diacetyl + H+ + NADH  (cytosol)
   Genes: CLOINNGCF_964252475_07395

4. ACTD_1
   Diacetyl + NADH + H+ => R Acetoin + NAD+  (cytosol)
   Genes: CLOINNGCF_964252475_06270

5. Acetoin dehydrogenase
   R Acetoin + NADP+ => Diacetyl + H+ + NADPH  (cytosol)
   Genes: CLOINNGCF_964252475_07395

6. SAOR
   Diacetyl + NADH + H+ => S-acetoin + NAD+  (cytosol)
   Genes: CLOINNGCF_964252475_06270

7. ARSR
   R Acetoin <=> S-acetoin  (cytosol)

8. Butyrate kinase, EC 2.7.2.7
   ATP + Butyrate (n-C4:0) <=> ADP + Butanoyl phosphate  (cytosol)

9. Phosphate butyryltransferase, EC 2.3.1.19
   Butanoyl-CoA + Phosphate <=> Butanoyl phosphate + CoA  (cytosol)
   Genes: CLOINNGCF_964252475_01930

10. 3-Hydroxybutanoyl-CoA:NADP+ oxidoreductase, EC 1.1.1.157, 1.1.1.35
   Acetoacetyl-CoA + H+ + NADPH <=> (S)-3-Hydroxybutanoyl-CoA + NADP+  (cytosol)
   Genes: CLOINNGCF_964252475_10515

11. HCO3 equilibration reaction, EC 4.2.1.1
   CO2 + H2O <=> H+ + Bicarbonate  (cytosol)
   Genes: CLOINNGCF_964252475_10165 (can also be spontaneous)

12. T2ECR
   Crotonoyl-CoA + H+ + NADPH => Butanoyl-CoA + NADP+  (cytosol)
   Genes: CLOINNGCF_964252475_10500